One subsystem of AGORA2 Helicobacter pylori Hp P 1b, a genome-scale metabolic model of Helicobacter pylori Hp P 1b, version 2.01: 3 reactions and 1 gene.
Reactions are grouped by the subsystem they have in other AGORA2 strains.

1. 7alpha,12alpha-dihydroxy-3-oxochol-4-enoate hydro-lyase
   7alpha,12alpha-Dihydroxy-3-oxochol-4-enoate <=> Water + 12alpha-Hydroxy-3-oxochola-4,6-dienoate  (cytoplasm)
   Genes: WP_000955653.1

2. Glycodeoxycholate hydrolysis by bile salt hydrolase (EC 3.5.1.24), periplasmatic
   Glycodeoxycholic Acid + Water => deoxycholic acid + Glycine + proton  (periplasm)

3. Taurodeoxycholate hydrolysis by bile salt hydrolase (EC 3.5.1.24), periplasmatic
   Water + Taurodeoxycholic acid => deoxycholic acid + Taurine  (periplasm)

Subsystem: Bile acid metabolism